Organism: Homo sapiens
Category: Metabolite Pathway / Metabolic

Description
A triglyceride (TG, triacylglycerol, TAG, or triacylglyceride) is an ester derived from glycerol and three fatty acids. Triglycerides are the main constituents of body fat in humans and other animals, as well as vegetable fat. They are also present in the blood to enable the bidirectional transference of adipose fat and blood glucose from the liver, and are a major component of human skin oils. (Wikipedia) De novo biosynthesis of triglycerides is also known as the phosphatidic acid pathway, and it is mainly associated with the liver and adipose tissue. All membrane-localized enzymes are coloured dark green in the image. First, dihydroxyacetone phosphate (or glycerone phosphate) from glycolysis is used by the cytosolic enzyme glycerol-3-phosphate dehydrogenase [NAD(+)] to synthesize sn-glycerol 3-phosphate. Second, the mitochondrial outer membrane enzyme glycerol-3-phosphate acyltransferase esterifies an acyl-group to the sn-1 position of sn-glycerol 3-phosphate to form 1-acyl-sn-glycerol 3-phosphate (lysophosphatidic acid or LPA). The next three steps are localized to the endoplasmic reticulum membrane. The enzyme 1-acyl-sn-glycerol-3-phosphate acyltransferase converts LPA into phosphatidic acid (1,2-diacyl-sn-glycerol 3-phosphate) by esterifying an acyl-group to the sn-2 position of the glycerol backbone. Next, magnesium-dependent phosphatidate phosphatase catalyzes the conversion of phosphatidic acid into diacylglycerol. Last, the enzyme diacylglycerol O-acyltransferase synthesizes triacylglycerol from diacylglycerol and a fatty acyl-CoA.

Reactions
1. NADH + Dihydroxyacetone phosphate + Hydrogen Ion => NAD + Glycerol 3-phosphate; enzyme: Glycerol-3-phosphate dehydrogenase [NAD(+)], cytoplasmic (GPD1)
2. Myristoleoyl-CoA + Glycerol 3-phosphate => Coenzyme A + LPA(14:1(9Z)/0:0); enzyme: Glycerol-3-phosphate acyltransferase 1, mitochondrial (GPAM)
3. Docosahexaenoyl-CoA + LPA(14:1(9Z)/0:0) => Coenzyme A + PA(14:1(9Z)/22:6(4Z,7Z,10Z,13Z,16Z,19Z)); enzyme: 1-acyl-sn-glycerol-3-phosphate acyltransferase alpha (AGPAT1)
4. Water + PA(14:1(9Z)/22:6(4Z,7Z,10Z,13Z,16Z,19Z)) => DG(14:1(9Z)/22:6(4Z,7Z,10Z,13Z,16Z,19Z)/0:0) + Phosphate; enzyme: Phosphatidate phosphatase LPIN1 (LPIN1)
5. DG(14:1(9Z)/22:6(4Z,7Z,10Z,13Z,16Z,19Z)/0:0) + gamma-Linolenoyl-CoA => Coenzyme A + TG(14:1(9Z)/22:6(4Z,7Z,10Z,13Z,16Z,19Z)/18:3(6Z,9Z,12Z)); enzyme: Diacylglycerol O-acyltransferase 1 (DGAT1)

Linked pathways
Glycolysis via Dihydroxyacetone phosphate

Proteins
Glycerol-3-phosphate acyltransferase 1, mitochondrial (GPAM, Q9HCL2); Glycerol-3-phosphate dehydrogenase [NAD(+)], cytoplasmic (GPD1, P21695); 1-acyl-sn-glycerol-3-phosphate acyltransferase alpha (AGPAT1, Q99943); Diacylglycerol O-acyltransferase 1 (DGAT1, O75907); Phosphatidate phosphatase LPIN1 (LPIN1, Q14693)

Metabolites
Coenzyme A; DG(14:1(9Z)/22:6(4Z,7Z,10Z,13Z,16Z,19Z)/0:0); Dihydroxyacetone phosphate; Docosahexaenoyl-CoA; Glycerol 3-phosphate; Hydrogen Ion; LPA(14:1(9Z)/0:0); Myristoleoyl-CoA; NAD; NADH; PA(14:1(9Z)/22:6(4Z,7Z,10Z,13Z,16Z,19Z)); Phosphate; TG(14:1(9Z)/22:6(4Z,7Z,10Z,13Z,16Z,19Z)/18:3(6Z,9Z,12Z)); Water; gamma-Linolenoyl-CoA

References
PMID 18238778, PMID 21873652, PMID 16214399, PMID 8944226, PMID 24549054, PMID 7772607, PMID 14702039, PMID 17974005

Pathway: De Novo Triacylglycerol Biosynthesis TG(14:1(9Z)/22:6(4Z,7Z,10Z,13Z,16Z,19Z)/18:3(6Z,9Z,12Z)) (SMP0021169, PW022044)